Naive_SpecificModel_matlab (HelikarLab/COMO): Pyrimidine synthesis
Organism: Homo sapiens
12 reactions and 4 genes.

1. Carbamoyl-phosphate synthase (glutamine-hydrolysing), EC 6.3.5.5
   2 ATP + L-Glutamine + H2O + Bicarbonate -> 2 ADP + Carbamoyl Phosphate + L-Glutamate + 2 H+ + Orthophosphate  (cytoplasm)
   Genes: CAD

2. ASPCTr, EC 2.1.3.2
   L-Aspartate + Carbamoyl Phosphate <-> N-Carbamoyl-L-Aspartate + H+ + Orthophosphate  (cytoplasm)
   Genes: CAD

3. Dihydroorotase, EC 3.5.2.3
   (S)-Dihydroorotate + H2O <-> N-Carbamoyl-L-Aspartate + H+  (cytoplasm)
   Genes: CAD

4. Dihydoorotic acid dehydrogenase (quinone10), EC 1.3.3.1
   (S)-Dihydroorotate [cytoplasm] + Ubiquinone-10 [mitochondrion] -> Orotate [cytoplasm] + Ubiquinol-10 [mitochondrion]
   Genes: DHODH
   Evidence: PMID 10727948
   Note: _06-15-05 - EC 1.3.3.1 IT based on Bader et al, 1998, Prot. Expr. Purif,., 13,414-422  (I guess it is ubiquinone but i am not sure ) (needs FMN as cofactor) v(enzyme is located in inner-membrane of mitochondria, reaction take place in cytosol (Fig. 8 Rawls et al PMID: 10727948 )

5. Orotate phosphoribosyltransferase, EC 2.4.2.10
   Orotidine 5'-Phosphate + Diphosphate <-> Orotate + 5-Phospho-Alpha-D-Ribose 1-Diphosphate  (cytoplasm)
   Genes: UMPS

6. HMR_4672, EC 3.5.4.13
   Deoxycytidine-5'-Triphosphate + H2O + H+ -> Deoxyuridine-5'-Triphosphate + Ammonium  (cytoplasm)

7. Orotidine-5'-phosphate decarboxylase, EC 4.1.1.23
   H+ + Orotidine 5'-Phosphate -> CO2 + Uridine-5'-Monophosphate  (cytoplasm)
   Genes: UMPS

8. DTMP Kinase, EC 2.7.4.9
   Deoxyadenosine Triphosphate + Deoxythymidine-5'-Phosphate <-> Deoxyadenosine Diphosphate + Deoxythymidine-5'-Diphosphate  (mitochondrion)

9. Nucleoside-Diphosphate Kinase, EC 2.7.4.6
   Deoxyadenosine Triphosphate + Deoxythymidine-5'-Diphosphate <-> Deoxyadenosine Diphosphate + Deoxythymidine-5'-Triphosphate  (cytoplasm)

10. RE2954C, EC 2.7.1.40
   Deoxythymidine-5'-Diphosphate + H+ + Phosphoenolpyruvate <-> Deoxythymidine-5'-Triphosphate + Pyruvate  (cytoplasm)
   Genes: PKM

11. Thymidine Kinase, EC 2.7.1.21
   Deoxyguanosine-5'-Triphosphate + Deoxyuridine <-> Deoxyguanosine-5'-Diphosphate + Deoxyuridine-5'-Monophosphate + H+  (cytoplasm)

12. Uridine kinase (ITP:Uridine), EC 2.7.1.48
   Iinosine-5'-Triphosphate + Uridine -> H+ + Inosine-5'-Diphosphate + Uridine-5'-Monophosphate  (cytoplasm)
   Note: taken from adipocyte model